One subsystem of Path2Models BMID000000142796, a genome-scale metabolic model of Campylobacter jejuni subsp. jejuni NCTC 11168-BN148: 3 reactions and 8 genes.
The model assigns no subsystems; reactions are grouped by the KEGG pathway of their KEGG reaction, so a group may be only a fragment of its pathway. Arrows are two-way because the pipeline did not curate directions.

reaction | equation | compartment | EC | gene rule | PMID
Succinate:ubiquinone oxidoreductase | succinate(2-) + Ubiquinone ⇌ Ubiquinol + fumarate(2-) | intracellular | 1.3.5.1 | BN148_0408 or BN148_0409 or BN148_0410 or BN148_0437 or BN148_0438 | -
pyruvate:pyruvate acetaldehydetransferase (decarboxylating) | H(+) + 2 pyruvate ⇌ CO(2) + 2-acetyllactate | intracellular | 2.2.1.6, 4.1.3.18 | BN148_0574 or BN148_0575 | -
pyruvate:ferredoxin 2-oxidoreductase (CoA-acetylating) | H(+) + CO(2) + reduced ferredoxin + acetyl-CoA(4-) ⇌ CoA + oxidized ferredoxin + pyruvate | intracellular | 1.2.7.-, 1.2.7.1 | BN148_1476c | -

Genes: BN148_0574, BN148_0575, BN148_0408, BN148_0409, BN148_0410, BN148_0437, BN148_0438, BN148_1476c

Subsystem: Butanoate metabolism